One subsystem of 45067.5 (emmamglass/PATHGENN), a genome-scale metabolic model of Legionella lansingensis: 4 reactions and 5 genes.
The model file names no subsystems; reactions are grouped by the subsystem or pathway that their identifiers have in BiGG, VMH, KEGG or MetaCyc, so a group may be only a fragment of its pathway.
The model names genes by KEGG entries, such as vei:Veis_0353. These are probably homologs, not this organism's own genes.

- Acrylamide + H2O -> Acrylate + NH3 in the cytosol. Acrylamidase (EC 3.5.1.4), encoded by vei:Veis_0353 or lagg:B0E33_10030.
- NH3 + PACT -> Benzyl cyanide + 2 H2O + H+ in the cytosol. NIT2 (NITRILASE 2) (EC 3.5.5.1), encoded by dar:Daro_3329.
- 3-Vinylcatechol + O2 -> H+ + 2-Hydroxy-6-oxoocta-2,4,7-trienoate in the cytosol. rxn03704 (EC 1.13.11.2), encoded by mmyr:MXMO3_00061.
- 2-Hydroxy-6-oxoocta-2,4,7-trienoate + H2O -> Oxopent-4-enoate + H+ + Acrylate in the cytosol. 2-Hydroxy-6-oxoocta-2,4,7-trienoate formylhydrolase (EC 3.7.1.9), encoded by acib:ACBT_0256.

Genes: vei:Veis_0353, lagg:B0E33_10030, acib:ACBT_0256, dar:Daro_3329, mmyr:MXMO3_00061

Subsystem: Styrene degradation